Alanine, aspartate and glutamate metabolism in Rubrobacter xylanophilus
Subsystem of 49319.0 (lanl/friendlyNets), a genome-scale metabolic model of Rubrobacter xylanophilus. It holds 18 reactions and 23 genes.
The model file names no subsystems; reactions are grouped by the subsystem or pathway that their identifiers have in BiGG, VMH, KEGG or MetaCyc, so a group may be only a fragment of its pathway.

1. Carbon-dioxide:ammonia ligase (ADP-forming,carbamate-phosphorylating) (rxn00113_c0), EC 6.3.4.16, 6.3.4.16-
   H2O + 2 ATP + CO2 + NH3 → Carbamoylphosphate + 2 ADP + Phosphate + 3 H+  (cytosol)
   Genes: WP_143526996.1

2. L-Alanine:NAD+ oxidoreductase (deaminating) (rxn00278_c0), EC 1.4.1.1
   H2O + NAD + L-Alanine ⇌ NADH + NH3 + Pyruvate + H+  (cytosol)
   Genes: WP_143528237.1 or WP_172620661.1

3. (S)-1-pyrroline-5-carboxylate:NADP+ oxidoreductase (rxn00504_c0), EC 1.5.1.12
   2 H2O + NADP + 1-Pyrroline-5-carboxylate ⇌ NADPH + L-Glutamate + H+  (cytosol)
   Genes: WP_197735487.1

4. L-glutamine:D-fructose-6-phosphate isomerase (deaminating) (rxn00555_c0), EC 2.6.1.16
   L-Glutamine + D-fructose-6-phosphate ⇌ L-Glutamate + D-Glucosamine phosphate  (cytosol)
   Genes: WP_143526390.1

5. L-Glutamate:NAD+ oxidoreductase (deaminating) (rxn00182_c0), EC 1.4.1.2, 1.4.1.3, 1.4.1.4
   H2O + NAD + L-Glutamate ⇌ NADH + NH3 + 2-Oxoglutarate + H+  (cytosol)
   Genes: WP_143527894.1

6. 4-Aminobutanoate:2-oxoglutarate aminotransferase (rxn01204_c0), EC 2.6.1.19
   GABA + 2-Oxoglutarate ⇌ L-Glutamate + 4-Oxobutanoate  (cytosol)
   Genes: WP_143528229.1

7. L-Glutamate:ammonia ligase (ADP-forming) (rxn00187_c0), EC 6.3.1.2
   ATP + NH3 + L-Glutamate → ADP + Phosphate + L-Glutamine + H+  (cytosol)
   Genes: WP_143526704.1 or WP_143526613.1

8. L-Glutamine amidohydrolase (rxn00189_c0), EC 3.5.1.2, 3.5.1.38, 6.3.5.4
   H2O + L-Glutamine → NH3 + L-Glutamate  (cytosol)
   Genes: WP_143527024.1 or WP_143528082.1 or WP_143527025.1

9. L-Glutamate:NADP+ oxidoreductase (deaminating) (rxn00184_c0), EC 1.4.1.3, 1.4.1.4
   H2O + NADP + L-Glutamate ⇌ NADPH + NH3 + 2-Oxoglutarate + H+  (cytosol)
   Genes: WP_143528835.1 or WP_143528836.1

10. L-Aspartate:2-oxoglutarate aminotransferase (rxn00260_c0), EC 2.6.1.1
   2-Oxoglutarate + L-Aspartate ⇌ L-Glutamate + Oxaloacetate  (cytosol)
   Genes: WP_172620907.1 or WP_143527627.1

11. L-Glutamate:NADP+ oxidoreductase (transaminating) (rxn00085_c0), EC 1.4.1.13
   NADP + 2 L-Glutamate ⇌ NADPH + 2-Oxoglutarate + L-Glutamine + H+  (cytosol)
   Genes: WP_143528836.1 and WP_143528835.1

12. Succinate-semialdehyde:NADP+ oxidoreductase (rxn00509_c0), EC 1.2.1.16, 1.2.1.79
   4-Oxobutanoate + H2O + NADP → Succinate + NADPH + 2 H+  (cytosol)
   Genes: WP_143528231.1

13. Succinate-semialdehyde:NAD+ oxidoreductase (rxn00508_c0), EC 1.2.1.16, 1.2.1.24
   H2O + NAD + 4-Oxobutanoate → NADH + Succinate + 2 H+  (cytosol)
   Genes: WP_143528553.1

14. L-Aspartic acid:oxygen oxidoreductase (deaminating) (rxn00262_c0), EC 1.4.3.16, 1.4.3.2
   H2O + O2 + L-Aspartate → NH3 + H2O2 + Oxaloacetate  (cytosol)
   Genes: WP_143528388.1

15. 2-(Nomega-L-arginino)succinate arginine-lyase (fumarate-forming) (rxn00802_c0), EC 4.3.2.1
   L-Argininosuccinate ⇌ L-Arginine + Fumarate  (cytosol)
   Genes: WP_244299821.1

16. L-Citrulline:L-aspartate ligase (AMP-forming) (rxn01434_c0), EC 6.3.4.5
   Citrulline + ATP + L-Aspartate → PPi + AMP + 2 H+ + L-Argininosuccinate  (cytosol)
   Genes: WP_274596074.1

17. L-Asparagine amidohydrolase (rxn00342_c0), EC 3.5.1.1, 3.5.1.38
   L-Asparagine + H2O → NH3 + L-Aspartate  (cytosol)
   Genes: WP_143528051.1 or WP_143528179.1

18. L-Aspartate:ammonia ligase (AMP-forming) (rxn00340_c0), EC 6.3.1.1, 6.3.5.4
   ATP + NH3 + L-Aspartate → PPi + AMP + 2 H+ + L-Asparagine  (cytosol)